One subsystem of 1407462.3 (emmamglass/Bacterial_Pathogens_GENRE_Database), a genome-scale metabolic model of Helicobacter pylori BM012A: 5 reactions and 7 genes.
The model file names no subsystems; reactions are grouped by the subsystem or pathway that their identifiers have in BiGG, VMH, KEGG or MetaCyc, so a group may be only a fragment of its pathway.
The model names genes by KEGG entries, such as mhw:ACT01_07725. These are probably homologs, not this organism's own genes.

1. Phosphatidylglycerol:Membrane-Derived-Oligosaccharide-D-Glucose Glycerophosphotransferase, EC 2.7.8.20
   Phosphatidylglycerol + Diglucosyl-diacylglycerol <-> Glycerophosphoglycoglycerolipid + 1,2-Diacyl-sn-glycerol  (cytosol)
   Genes: mhw:ACT01_07725 or rxy:Rxyl_0854

2. ATP:1,2-diacylglycerol 3-phosphotransferase, EC 2.7.1.107
   ATP + 1,2-Diacyl-sn-glycerol <-> ADP + H+ + 1,2-diacyl-sn-glycerol 3-phosphate  (cytosol)
   Genes: heb:U063_1004

3. Acyl-Coa:1-Acyl-Sn-Glycerol-3-Phosphate 2-O-Acyltransferase, EC 2.3.1.51
   CoA + 2 H+ + 1,2-diacyl-sn-glycerol 3-phosphate <-> 1-Acyl-sn-glycerol 3-phosphate + Acyl-CoA  (cytosol)
   Genes: heb:U063_0260

4. acyl-CoA:sn-glycerol-3-phosphate 1-O-acyltransferase, EC 2.3.1.15
   Glycerol-3-phosphate + H+ + Acyl-CoA <-> CoA + 1-Acyl-sn-glycerol 3-phosphate  (cytosol)
   Genes: hpl:HPB8_1366 or heb:U063_1530

5. UDPglucose:1,2-diacylglycerol 3-D-glucosyltransferase, EC 2.4.1.157, 2.4.1.336
   UDP-glucose + 1,2-Diacyl-sn-glycerol <-> Glcbeta1->3acyl2Gro + UDP  (cytosol)
   Genes: mpz:Marpi_0366

Genes: mhw:ACT01_07725, rxy:Rxyl_0854, heb:U063_1004, mpz:Marpi_0366, heb:U063_0260, hpl:HPB8_1366, heb:U063_1530

Subsystem: Glycerolipid metabolism